Unassigned in Parabacteroides sp D25
Subsystem of AGORA2 Parabacteroides sp D25, a genome-scale metabolic model of Parabacteroides sp D25, version 2.01. It holds 4 reactions and 7 genes.
Reactions are grouped by the subsystem they have in other AGORA2 strains.

reaction | equation | compartment | EC | gene rule | PMID
Oxaloacetate Decarboxylase | H+ + Oxaloacetate => CO2 + Pyruvate | cytoplasm | 1.1.1.38, 1.1.1.40, 4.1.1.-, 4.1.1.3 | HMPREF0999_RS16420 or HMPREF0999_RS16415 or HMPREF0999_RS01030 or HMPREF0999_RS16410 | -
ATP:(R)-Glycerate 3-Phosphotransferase Ec:2.7.1.31 | ATP + D-glycerate => 3-Phospho-D-glycerate + ADP + H+ | cytoplasm | 2.7.1.31 | HMPREF0999_RS03765 or HMPREF0999_RS21580 | -
Isocitrate:NADP+ Oxidoreductase (Decarboxylating) Ec:1.1.1.42 | Isocitrate + NADP+ <=> oxalatosuccinate(3-) + H+ + NADPH | cytoplasm | 1.1.1.42 | HMPREF0999_RS11085 | -
Oxalosuccinate:NADP+ Oxidoreductase (Decarboxylating) Ec:1.1.1.42 | oxalatosuccinate(3-) + H+ => 2-Oxoglutarate + CO2 | cytoplasm | 1.1.1.42 | HMPREF0999_RS11085 | -